Pyrimidine catabolism in Pseudomonas aeruginosa PAO579
Subsystem of AGORA2 Pseudomonas aeruginosa PAO579, a genome-scale metabolic model of Pseudomonas aeruginosa PAO579, version 2.01. It holds 19 reactions and 19 genes.
Reactions are grouped by the subsystem they have in other AGORA2 strains.

- 2-Deoxy-5-hydroxymethylcytidine-5-diphosphate + ATP <-> 2-Deoxy-5-hydroxymethylcytidine-5-triphosphate + ADP in the cytoplasm. ATP:2-deoxy-5-hydroxymethylcytidine-5-diphosphate phosphotransferase, encoded by WP_003092811.1.
- cytosine + Water + proton -> Ammonium + uracil in the cytoplasm. Cytosine Deaminase (EC 3.5.4.1), encoded by A161_RS30645 or WP_003084657.1. Rhea 20608; KEGG R00974; MetaNetX MNXR96927.
- 5,6-dihydrouracil + Water -> N-carbamoyl-beta-alaninate + proton in the cytoplasm. Dihydropyrimidinase (5, 6-Dihydrouracil) (EC 3.5.2.2), encoded by A161_RS30665 or A161_RS48500 or A161_RS55745. Rhea 16124; KEGG R02269; MetaNetX MNXR97432.
- N-carbamoyl-beta-alaninate + Water + 2 proton -> beta-alanine + Carbon dioxide + Ammonium in the cytoplasm. B-Ureidopropionase (EC 3.5.1.6), encoded by A161_RS30675. KEGG R00905; MetaNetX MNXR96347.
- 5,6-dihydrothymine + Water -> 3-Ureidoisobutyrate + proton in the cytoplasm. Dihydropyrimidinase (Dihydrothymine) (EC 3.5.2.2), encoded by A161_RS30665 or A161_RS55745 or A161_RS48500. MetaNetX MNXR97433.
- 3-Ureidoisobutyrate + Water + 2 proton -> D-3-Amino-isobutanoate + Carbon dioxide + Ammonium in the cytoplasm. Beta-Ureidopropionase (D-3-Amino-Isobutanoate Forming), encoded by A161_RS30675. MetaNetX MNXR96346.
- 5,6-dihydrothymine + Nicotinamide adenine dinucleotide phosphate <-> proton + Nicotinamide adenine dinucleotide phosphate - reduced + Thymine in the cytoplasm. Dihydrothymin Dehydrogenase (NADP) (EC 1.3.1.2), encoded by A161_RS30655. MetaNetX MNXR97815.
- hydrogenphosphate + Thymidine <-> 2-Deoxy-D-ribose 1-phosphate + Thymine in the cytoplasm. Thymidine Phosphorylase (EC 2.4.2.2, 2.4.2.4), encoded by A161_RS50630. KEGG R01570; MetaNetX MNXR104887.
- 5,6-dihydrouracil + Nicotinamide adenine dinucleotide phosphate -> proton + Nicotinamide adenine dinucleotide phosphate - reduced + uracil in the cytoplasm. dihydrouracil dehydrogenase (NADP) irreversible, encoded by A161_RS30655.
- dUTP + Water -> dUMP + proton + Diphosphate in the cytoplasm. DUTP Diphosphatase (EC 3.6.1.-, 3.6.1.23, 3.6.1.9), encoded by A161_RS54755 or WP_003098293.1 or WP_003113476.1 or A161_RS38355. Rhea 10251; KEGG R02100; MetaNetX MNXR97822.
- dUMP + Water -> Deoxyuridine + hydrogenphosphate in the cytoplasm. 5-Nucleotidase (dUMP) (EC 3.1.3.5, 3.1.3.89), encoded by WP_003114659.1 or A161_RS46065. Rhea 29358; KEGG R02102; MetaNetX MNXR102028.
- 5-Methylcytosine + Water + proton -> Ammonium + Thymine in the cytoplasm. 5-Methylcytosine aminohydrolase (EC 3.5.4.1), encoded by WP_003084657.1 or A161_RS30645. MetaNetX MNXR83288.
- dCMP + Water -> Deoxycytidine + hydrogenphosphate in the cytoplasm. 5-Nucleotidase (dCMP) (EC 3.1.3.5, 3.1.3.89), encoded by WP_003114659.1. Rhea 29366; KEGG R01664; MetaNetX MNXR102033.
- Deoxycytidine + Water + proton -> Deoxyuridine + Ammonium in the cytoplasm. Deoxycytidine Deaminase (EC 3.5.4.5), encoded by A161_RS37485. Rhea 13436; KEGG R02485; MetaNetX MNXR97207.
- CMP + Water -> Cytidine + hydrogenphosphate in the cytoplasm. 5-Nucleotidase (CMP) (EC 3.1.3.5, 3.1.3.91), encoded by WP_003114659.1. Rhea 29370; KEGG R00511; MetaNetX MNXR102034.
- Cytidine + Water + proton -> Ammonium + Uridine in the cytoplasm. Cytidine Deaminase (EC 3.5.4.5), encoded by A161_RS37485. Rhea 16072; KEGG R01878; MetaNetX MNXR97039.
- dTMP + Water -> hydrogenphosphate + Thymidine in the cytoplasm. 5-Nucleotidase (dTMP) (EC 3.1.3.35, 3.1.3.5, 3.1.3.89), encoded by WP_003114659.1. Rhea 11083; KEGG R01569; MetaNetX MNXR102035.
- Water + P1,P4-Bis(5-uridyl) tetraphosphate; UppppU <-> 2 proton + UMP + UTP in the cytoplasm. P1,P4-Bis(5-nucleosyl)-tetraphosphate nucleotidohydrolase (EC 3.6.1.17), encoded by A161_RS35035 or A161_RS44390 or A161_RS31730. MetaNetX MNXR73713.
- Water + UMP -> hydrogenphosphate + Uridine in the cytoplasm. 5-Nucleotidase (UMP) (EC 3.1.3.5), encoded by WP_003114659.1. Rhea 29362; KEGG R00963; MetaNetX MNXR102032.